Pathway: 2-Oxocarboxylic acid metabolism - Globicatella sanguinis
KEGG pathway gsg01210
Organism: Globicatella sanguinis (Prokaryotes > Bacteria > Bacilli > Globicatella)
Derived from the reference map by orthology, which does not show that the pathway is active here.
Only part of this genome's gene assignments is listed here.
Class: Pathway map

Reactions
  L-Aspartate => 4-Phospho-L-aspartate. ATP + L-Aspartate <=> ADP + 4-Phospho-L-aspartate (R00480, EC 2.7.2.4). Catalysed by aspartate kinase: CYJ72_008745.
  2-Oxoglutarate => Succinyl-CoA. 2-Oxoglutarate + CoA + NAD+ <=> Succinyl-CoA + CO2 + NADH + H+ (R08549, EC 1.2.1.105). Catalysed by dihydrolipoyl dehydrogenase: lpdA (CYJ72_010965).
  2-Oxoadipate => Glutaryl-CoA. 2-Oxoadipate + CoA + NAD+ <=> Glutaryl-CoA + CO2 + NADH + H+ (R01933, EC 1.2.1.-). Catalysed by dihydrolipoyl dehydrogenase: lpdA.
  Pyruvate => Acetyl-CoA. Pyruvate + CoA + NAD+ <=> Acetyl-CoA + CO2 + NADH + H+ (R00209, EC 1.2.1.104). Catalysed by pyruvate dehydrogenase E1 component subunit alpha: pdhA (CYJ72_010950); pyruvate dehydrogenase E1 component subunit beta: CYJ72_010955; dihydrolipoyl dehydrogenase: lpdA; pyruvate dehydrogenase E2 component (dihydrolipoyllysine-residue acetyltransferase): CYJ72_010960.
  3-Methyl-2-oxobutanoic acid => 2-Methylpropanoyl-CoA. 3-Methyl-2-oxobutanoic acid + CoA + NAD+ <=> 2-Methylpropanoyl-CoA + CO2 + NADH + H+ (R01210, EC 1.2.1.25). Catalysed by dihydrolipoyl dehydrogenase: lpdA.
  (S)-3-Methyl-2-oxopentanoic acid => (S)-2-Methylbutanoyl-CoA. (S)-3-Methyl-2-oxopentanoic acid + CoA + NAD+ <=> (S)-2-Methylbutanoyl-CoA + CO2 + NADH + H+ (R03171, EC 1.2.1.25). Catalysed by dihydrolipoyl dehydrogenase: lpdA.
  4-Methyl-2-oxopentanoate => 3-Methylbutanoyl-CoA. 4-Methyl-2-oxopentanoate + CoA + NAD+ <=> 3-Methylbutanoyl-CoA + CO2 + NADH + H+ (R01651, EC 1.2.1.25). Catalysed by dihydrolipoyl dehydrogenase: lpdA.

Modules complete in this genome
  Pyruvate oxidation, pyruvate => acetyl-CoA (M00307)
